Glutamate metabolism in an organism or community that the file does not name
Subsystem of NT5032 (franciscozorrilla/melanie_screen_GEMs), a genome-scale metabolic model of an organism or community that the file does not name. It holds 5 reactions and 4 genes.
The model file names no subsystems; reactions are grouped by the subsystem or pathway that their identifiers have in BiGG, VMH, KEGG or MetaCyc, so a group may be only a fragment of its pathway.

- L-Glutamine + H2O => L-Glutamate + Ammonium in the periplasm. Glutaminase (EC 6.3.5.5), no gene assigned.
- ATP + L-Glutamate + Ammonium => ADP + L-Glutamine + H+ + Phosphate in the cytosol. Glutamine synthetase (EC 6.3.1.2), encoded by NZ_CP075979_1_2749.
- L-Glutamine + H2O => L-Glutamate + Ammonium in the cytosol. Glutaminase (EC 6.3.5.5), encoded by NZ_CP075979_1_2182.
- L-Glutamate + H+ => 4-Aminobutanoate + CO2 in the cytosol. Glutamate Decarboxylase (EC 4.1.1.15), encoded by NZ_CP075979_1_2245.
- L-Glutamate + H2O + NADP+ <=> 2-Oxoglutarate + H+ + NADPH + Ammonium in the cytosol. Glutamate dehydrogenase (NADP) (EC 1.4.1.4), encoded by NZ_CP075979_1_1679.

Genes: NZ_CP075979_1_2749, NZ_CP075979_1_2245, NZ_CP075979_1_1679, NZ_CP075979_1_2182